Metabolic pathways - Talpa occidentalis (Iberian mole) (part 11 of 15)
KEGG pathway tod01100
Organism: Talpa occidentalis (Iberian mole) (Eukaryotes > Animals > Mammals > Eulipotyphla)
The steps and any description are KEGG's general ones. This genome's genes are matched to them by orthology.

Further reactions:
N-Acylsphingosine <=> Sphingomyelin. Sphingomyelin + H2O <=> N-Acylsphingosine + Choline phosphate (R02541, EC 3.1.4.12). Catalysed by sphingomyelin phosphodiesterase: SMPD1 (119254966); sphingomyelin phosphodiesterase 2: SMPD2 (119252766); sphingomyelin phosphodiesterase 3: SMPD3 (119248984); sphingomyelin phosphodiesterase 4: 119234049, SMPD4 (119234858); ectonucleotide pyrophosphatase/phosphodiesterase family member 7: ENPP7 (119231657), 119241955, 119242365, 119242366.
N-Acylsphingosine <=> Galactosylceramide. Galactosylceramide + H2O <=> D-Galactose + N-Acylsphingosine (R03617, EC 3.2.1.46). Catalysed by galactosylceramidase: GALC.
Galactosylceramide <=> GM4. Galactosylceramide + N-Acetylneuraminate <=> GM4 + H2O (R04018, EC 3.2.1.18). Catalysed by sialidase-1: NEU1 (119252225); sialidase-2/3/4: NEU2 (119254890), NEU4 (119254908), NEU3 (119255629).
Galactosylceramide <=> Sulfatide. Sulfatide + H2O <=> Galactosylceramide + Sulfate (R04856, EC 3.1.6.8). Catalysed by arylsulfatase A: ARSA (119248217).
N-Acylsphingosine <=> Ceramide 1-phosphate. Ceramide 1-phosphate + H2O <=> N-Acylsphingosine + Orthophosphate (R06522, EC 3.1.3.4). Catalysed by phospholipid phosphatase: PLPP3, PLPP2, 119253210, PLPP1; sphingosine-1-phosphate phosphatase 1: SGPP1; sphingosine-1-phosphate phosphotase 2: SGPP2.
N-Acylsphingosine <=> Sphingomyelin. N-Acylsphingosine + Phosphatidylcholine <=> Sphingomyelin + 1,2-Diacyl-sn-glycerol (R08969, EC 2.7.8.27). Catalysed by sphingomyelin synthase / ceramide phosphoethanolamine synthase / phosphatidylethanolamine phospholipase C: SGMS1 (119234910), SGMS2 (119243647).
S-(Hydroxymethyl)glutathione <=> S-Formylglutathione. S-(Hydroxymethyl)glutathione + NAD+ <=> S-Formylglutathione + NADH + H+ (R06983, EC 1.1.1.284). Catalysed by S-(hydroxymethyl)glutathione dehydrogenase / alcohol dehydrogenase: ADH5.
S-Formylglutathione <=> Formate. S-Formylglutathione + H2O <=> Formate + Glutathione (R00527, EC 3.1.2.12). Catalysed by S-formylglutathione hydrolase: ESD (119258914).
(GlcNAc)2 (Man)5 (Asn)1 <=> (GlcNAc)3 (Man)5 (Asn)1. UDP-N-acetyl-D-glucosamine + G00012 <=> UDP + G00013 (R05983, EC 2.4.1.101). Catalysed by alpha-1,3-mannosyl-glycoprotein beta-1,2-N-acetylglucosaminyltransferase: MGAT1 (119235216).
(GalNAc)2 (GlcA)1 (S)2 <=> DWA-2. G12336 + H2O <=> DWA-2 + N-Acetylgalactosamine 4-sulfate (R07825, EC 3.2.1.35). Catalysed by hyaluronoglucosaminidase: 119246236, 119246248, 119246254, 119246260, 119246272, 119250465, 119250494, 119250503, HYAL3, HYAL1, HYAL2, 129144622.
Molybdoenzyme molybdenum cofactor <=> Thio-molybdenum cofactor. Molybdoenzyme molybdenum cofactor + L-Cysteine + Reduced acceptor + H+ <=> Thio-molybdenum cofactor + L-Alanine + H2O + Acceptor (R11583, EC 2.8.1.9). Catalysed by molybdenum cofactor sulfurtransferase: MOCOS (119243093).
Dopamine <=> 3,4-Dihydroxyphenylacetaldehyde. Dopamine + H2O + Oxygen <=> 3,4-Dihydroxyphenylacetaldehyde + Ammonia + Hydrogen peroxide (R04300, EC 1.4.3.21, 1.4.3.4). Catalysed by monoamine oxidase: MAOB, 119246213; primary-amine oxidase: AOC3, AOC2.
Dopamine <=> 3-Methoxytyramine. S-Adenosyl-L-methionine + Dopamine <=> S-Adenosyl-L-homocysteine + 3-Methoxytyramine (R04301, EC 2.1.1.6). Catalysed by catechol O-methyltransferase: COMT (119234274), TOMT (119255593).
3-Methoxytyramine <=> 3-Methoxy-4-hydroxyphenylacetaldehyde. 3-Methoxytyramine + H2O + Oxygen <=> 3-Methoxy-4-hydroxyphenylacetaldehyde + Hydrogen peroxide + Ammonia (R04890, EC 1.4.3.4). Catalysed by monoamine oxidase: MAOB, 119246213.
3-Methoxy-4-hydroxyphenylacetaldehyde <=> Homovanillate. 3-Methoxy-4-hydroxyphenylacetaldehyde + NAD+ + H2O <=> Homovanillate + NADH + H+ (R04888, EC 1.2.1.5). Catalysed by aldehyde dehydrogenase (NAD(P)+): ALDH3B1, 119249903.
Homovanillate <=> 3,4-Dihydroxyphenylacetate. S-Adenosyl-L-methionine + 3,4-Dihydroxyphenylacetate <=> S-Adenosyl-L-homocysteine + Homovanillate (R03304, EC 2.1.1.6). Catalysed by catechol O-methyltransferase: COMT, TOMT.
3-Methoxy-4-hydroxyphenylacetaldehyde <=> Homovanillate. 3-Methoxy-4-hydroxyphenylacetaldehyde + NADP+ + H2O <=> Homovanillate + NADPH + H+ (R04889, EC 1.2.1.5). Catalysed by aldehyde dehydrogenase (NAD(P)+): ALDH3B1, 119249903.
gamma-L-Glutamyl-L-cysteine <=> 5-Oxoproline + L-Cysteine (R02743, EC 4.3.2.9). Catalysed by gamma-glutamylcyclotransferase: GGCT (119244102).
5-Oxoproline <=> L-Glutamate. ATP + 5-Oxoproline + 2 H2O <=> ADP + Orthophosphate + L-Glutamate (R00251, EC 3.5.2.9). Catalysed by 5-oxoprolinase (ATP-hydrolysing): OPLAH (119259410).
Propanoate <=> Propanoyl-CoA. ATP + Propanoate + CoA <=> AMP + Diphosphate + Propanoyl-CoA (R00925, EC 6.2.1.1, 6.2.1.17). Catalysed by acetyl-CoA synthetase: ACSS1, ACSS2; propionyl-CoA synthetase: ACSS3 (119247467).
D-Tagatose 6-phosphate <=> D-Tagatose 1,6-bisphosphate. D-Tagatose 6-phosphate + ATP <=> D-Tagatose 1,6-bisphosphate + ADP (R03236, EC 2.7.1.11). Catalysed by 6-phosphofructokinase 1: PFKP, PFKM, PFKL.
D-Tagatose 6-phosphate <=> D-Tagatose 1,6-bisphosphate. CTP + D-Tagatose 6-phosphate <=> CDP + D-Tagatose 1,6-bisphosphate (R03237, EC 2.7.1.11). Catalysed by 6-phosphofructokinase 1: PFKP, PFKM, PFKL.
D-Tagatose 6-phosphate <=> D-Tagatose 1,6-bisphosphate. UTP + D-Tagatose 6-phosphate <=> UDP + D-Tagatose 1,6-bisphosphate (R03238, EC 2.7.1.11). Catalysed by 6-phosphofructokinase 1: PFKP, PFKM, PFKL.
D-Tagatose 6-phosphate <=> D-Tagatose 1,6-bisphosphate. ITP + D-Tagatose 6-phosphate <=> IDP + D-Tagatose 1,6-bisphosphate (R03239, EC 2.7.1.11). Catalysed by 6-phosphofructokinase 1: PFKP, PFKM, PFKL.
D-myo-Inositol 1,4,5-trisphosphate <=> 1D-myo-Inositol 1,4-bisphosphate. D-myo-Inositol 1,4,5-trisphosphate + H2O <=> 1D-myo-Inositol 1,4-bisphosphate + Orthophosphate (R03394, EC 3.1.3.56). Catalysed by inositol polyphosphate 5-phosphatase INPP5A: INPP5A; inositol polyphosphate 5-phosphatase INPP5J/K: INPP5K, INPP5J.
1D-myo-Inositol 1,4-bisphosphate <=> myo-Inositol 4-phosphate. 1D-myo-Inositol 1,4-bisphosphate + H2O <=> myo-Inositol 4-phosphate + Orthophosphate (R03393, EC 3.1.3.57). Catalysed by inositol polyphosphate 1-phosphatase: INPP1.
myo-Inositol 4-phosphate <=> myo-Inositol. myo-Inositol 4-phosphate + H2O <=> myo-Inositol + Orthophosphate (R01186, EC 3.1.3.25). Catalysed by myo-inositol-1(or 4)-monophosphatase: 119240387, IMPA1, IMPA2.
D-myo-Inositol 1,4,5-trisphosphate <=> 1D-myo-Inositol 1,3,4,5-tetrakisphosphate. 1D-myo-Inositol 1,3,4,5-tetrakisphosphate + H2O <=> D-myo-Inositol 1,4,5-trisphosphate + Orthophosphate (R03434, EC 3.1.3.62). Catalysed by multiple inositol-polyphosphate phosphatase / 2,3-bisphosphoglycerate 3-phosphatase: MINPP1.
1D-myo-Inositol 1,3,4,5-tetrakisphosphate <=> 1D-myo-Inositol 1,3,4-trisphosphate. ATP + 1D-myo-Inositol 1,3,4-trisphosphate <=> ADP + 1D-myo-Inositol 1,3,4,5-tetrakisphosphate (R03428, EC 2.7.1.159). Catalysed by inositol-1,3,4-trisphosphate 5/6-kinase / inositol-tetrakisphosphate 1-kinase: ITPK1.
D-myo-Inositol 1,4,5-trisphosphate <=> 1D-myo-Inositol 1,4,5,6-tetrakisphosphate. ATP + D-myo-Inositol 1,4,5-trisphosphate <=> ADP + 1D-myo-Inositol 1,4,5,6-tetrakisphosphate (R05800, EC 2.7.1.151). Catalysed by inositol-polyphosphate multikinase: IPMK.
1D-myo-Inositol 1,4,5,6-tetrakisphosphate <=> 1D-myo-Inositol 1,3,4,5,6-pentakisphosphate. ATP + 1D-myo-Inositol 1,4,5,6-tetrakisphosphate <=> ADP + 1D-myo-Inositol 1,3,4,5,6-pentakisphosphate (R05801, EC 2.7.1.151). Catalysed by inositol-polyphosphate multikinase: IPMK.
Putrescine <=> 4-Aminobutyraldehyde. Putrescine + Oxygen + H2O <=> 4-Aminobutyraldehyde + Ammonia + Hydrogen peroxide (R01151, EC 1.4.3.22). Catalysed by diamine oxidase: 119248227, AOC1.
4-Aminobutyraldehyde <=> 4-Aminobutanoate. 4-Aminobutyraldehyde + NADP+ + H2O <=> 4-Aminobutanoate + NADPH + H+ (R01986, EC 1.2.1.3). Catalysed by aldehyde dehydrogenase (NAD+): ALDH1B1, ALDH3A2, ALDH2, ALDH16A1; aldehyde dehydrogenase family 9 member A1: ALDH9A1; aldehyde dehydrogenase family 7 member A1: ALDH7A1.
4-Aminobutyraldehyde <=> 4-Aminobutanoate. 4-Aminobutyraldehyde + NAD+ + H2O <=> 4-Aminobutanoate + NADH + H+ (R02549, EC 1.2.1.3). Catalysed by aldehyde dehydrogenase (NAD+): ALDH1B1, ALDH3A2, ALDH2, ALDH16A1; aldehyde dehydrogenase family 9 member A1: ALDH9A1; aldehyde dehydrogenase family 7 member A1: ALDH7A1.
N-Methylputrescine <=> 1-Methylpyrrolinium. N-Methylputrescine + Oxygen + H+ <=> 1-Methylpyrrolinium + Hydrogen peroxide + Ammonia (R04027, EC 1.4.3.21). Catalysed by primary-amine oxidase: AOC3, AOC2.
Putrescine <=> N-Acetylputrescine. Acetyl-CoA + Putrescine <=> CoA + N-Acetylputrescine (R01154, EC 2.3.1.57). Catalysed by diamine N-acetyltransferase: SAT2 (119233009), SAT1 (119246276).
Spermidine <=> Spermine. S-Adenosylmethioninamine + Spermidine <=> 5'-Methylthioadenosine + Spermine (R02869, EC 2.5.1.22). Catalysed by spermine synthase: 119243723, SMS (119246280).
5-Hydroxy-L-tryptophan <=> 5-Hydroxy-N-formylkynurenine. 5-Hydroxy-L-tryptophan + Oxygen <=> 5-Hydroxy-N-formylkynurenine (R02702, EC 1.13.11.52). Catalysed by indoleamine 2,3-dioxygenase: 119256541, IDO1, IDO2.
5-Hydroxy-N-formylkynurenine <=> 5-Hydroxykynurenine. 5-Hydroxy-N-formylkynurenine + H2O <=> 5-Hydroxykynurenine + Formate (R04911, EC 3.5.1.9). Catalysed by arylformamidase: AFMID.
L-Noradrenaline <=> 3,4-Dihydroxymandelaldehyde. L-Noradrenaline + H2O + Oxygen <=> 3,4-Dihydroxymandelaldehyde + Ammonia + Hydrogen peroxide (R02532, EC 1.4.3.4). Catalysed by monoamine oxidase: MAOB, 119246213.
3,4-Dihydroxymandelaldehyde <=> L-Adrenaline. L-Adrenaline + H2O + Oxygen <=> 3,4-Dihydroxymandelaldehyde + Methylamine + Hydrogen peroxide (R02919, EC 1.4.3.4). Catalysed by monoamine oxidase: MAOB, 119246213.
L-Adrenaline <=> L-Metanephrine. S-Adenosyl-L-methionine + L-Adrenaline <=> S-Adenosyl-L-homocysteine + L-Metanephrine (R02920, EC 2.1.1.6). Catalysed by catechol O-methyltransferase: COMT, TOMT.
L-Metanephrine <=> 3-Methoxy-4-hydroxyphenylglycolaldehyde. L-Metanephrine + H2O + Oxygen <=> 3-Methoxy-4-hydroxyphenylglycolaldehyde + Hydrogen peroxide + Methylamine (R04894, EC 1.4.3.4). Catalysed by monoamine oxidase: MAOB, 119246213.
3-Methoxy-4-hydroxyphenylglycolaldehyde <=> 3-Methoxy-4-hydroxymandelate. 3-Methoxy-4-hydroxyphenylglycolaldehyde + NAD+ + H2O <=> 3-Methoxy-4-hydroxymandelate + NADH + H+ (R04891, EC 1.2.1.5). Catalysed by aldehyde dehydrogenase (NAD(P)+): ALDH3B1, 119249903.
3-Methoxy-4-hydroxyphenylglycolaldehyde <=> 3-Methoxy-4-hydroxymandelate. 3-Methoxy-4-hydroxyphenylglycolaldehyde + NADP+ + H2O <=> 3-Methoxy-4-hydroxymandelate + NADPH + H+ (R04892, EC 1.2.1.5). Catalysed by aldehyde dehydrogenase (NAD(P)+): ALDH3B1, 119249903.
3,4-Dihydroxymandelaldehyde <=> 3,4-Dihydroxyphenylethyleneglycol. 3,4-Dihydroxyphenylethyleneglycol + NAD+ <=> 3,4-Dihydroxymandelaldehyde + NADH + H+ (R04880, EC 1.1.1.1). Catalysed by S-(hydroxymethyl)glutathione dehydrogenase / alcohol dehydrogenase: ADH5; alcohol dehydrogenase 1/7: 119242952, ADH7, 119243705.
3,4-Dihydroxyphenylethyleneglycol <=> 3-Methoxy-4-hydroxyphenylethyleneglycol. S-Adenosyl-L-methionine + 3,4-Dihydroxyphenylethyleneglycol <=> S-Adenosyl-L-homocysteine + 3-Methoxy-4-hydroxyphenylethyleneglycol (R04881, EC 2.1.1.6). Catalysed by catechol O-methyltransferase: COMT, TOMT.
3,4-Dihydroxymandelaldehyde <=> 3,4-Dihydroxymandelate. 3,4-Dihydroxymandelaldehyde + NAD+ + H2O <=> 3,4-Dihydroxymandelate + NADH + H+ (R04882, EC 1.2.1.5). Catalysed by aldehyde dehydrogenase (NAD(P)+): ALDH3B1, 119249903.
3,4-Dihydroxymandelate <=> 3-Methoxy-4-hydroxymandelate. S-Adenosyl-L-methionine + 3,4-Dihydroxymandelate <=> S-Adenosyl-L-homocysteine + 3-Methoxy-4-hydroxymandelate (R04887, EC 2.1.1.6). Catalysed by catechol O-methyltransferase: COMT, TOMT.
3,4-Dihydroxymandelaldehyde <=> 3,4-Dihydroxymandelate. 3,4-Dihydroxymandelaldehyde + NADP+ + H2O <=> 3,4-Dihydroxymandelate + NADPH + H+ (R04883, EC 1.2.1.5). Catalysed by aldehyde dehydrogenase (NAD(P)+): ALDH3B1, 119249903.
L-Noradrenaline <=> L-Normetanephrine. S-Adenosyl-L-methionine + L-Noradrenaline <=> S-Adenosyl-L-homocysteine + L-Normetanephrine (R02534, EC 2.1.1.6). Catalysed by catechol O-methyltransferase: COMT, TOMT.
L-Normetanephrine <=> 3-Methoxy-4-hydroxyphenylglycolaldehyde. L-Normetanephrine + H2O + Oxygen <=> 3-Methoxy-4-hydroxyphenylglycolaldehyde + Ammonia + Hydrogen peroxide (R04893, EC 1.4.3.4). Catalysed by monoamine oxidase: MAOB, 119246213.
L-Glutamate 5-semialdehyde <=> L-Glutamate. L-Glutamate 5-semialdehyde + NAD+ + H2O <=> L-Glutamate + NADH + H+ (R00245, EC 1.2.1.88). Catalysed by 1-pyrroline-5-carboxylate dehydrogenase: ALDH4A1.
3'-Phosphoadenylyl sulfate <=> Adenylyl sulfate. 3'-Phosphoadenylyl sulfate + H2O <=> Adenylyl sulfate + Orthophosphate (R00508, EC 3.1.3.7). Catalysed by 3'(2'), 5'-bisphosphate nucleotidase: BPNT1 (119233675); Golgi-resident PAP phosphatase: BPNT2 (119241248).
D-Galactose <=> Galactitol. D-Galactose + NADH + H+ <=> Galactitol + NAD+ (R01093, EC 1.1.1.21). Catalysed by aldehyde reductase: AKR1B1, 119247208.
D-Galactose <=> Galactitol. D-Galactose + NADPH + H+ <=> Galactitol + NADP+ (R01095, EC 1.1.1.21). Catalysed by aldehyde reductase: AKR1B1, 119247208.
UDP-alpha-D-galactose <=> Lactose. UDP-alpha-D-galactose + D-Glucose <=> UDP + Lactose (R00503, EC 2.4.1.22). Catalysed by alpha-lactalbumin: LALBA (119248396); beta-1,4-galactosyltransferase 1: B4GALT1; beta-1,4-galactosyltransferase 2: B4GALT2.
Lactose <=> alpha-D-Glucose + D-Galactose. Lactose + H2O <=> alpha-D-Glucose + D-Galactose (R01678, EC 3.2.1.108, 3.2.1.23). Catalysed by lactase-phlorizin hydrolase: LCT (119255787); beta-galactosidase: GLB1.
Raffinose <=> Sucrose. Raffinose + H2O <=> D-Galactose + Sucrose (R01103, EC 3.2.1.22). Catalysed by alpha-galactosidase: GLA (119246026).
Melibiose <=> D-Glucose. Melibiose + H2O <=> D-Galactose + D-Glucose (R01101, EC 3.2.1.22). Catalysed by alpha-galactosidase: GLA.
D-Gal alpha 1->6D-Gal alpha 1->6D-Glucose <=> D-Galactose. D-Gal alpha 1->6D-Gal alpha 1->6D-Glucose + H2O <=> D-Galactose + Melibiose (R05549, EC 3.2.1.22). Catalysed by alpha-galactosidase: GLA.
Raffinose <=> Stachyose. Stachyose + H2O <=> Raffinose + D-Galactose (R03634, EC 3.2.1.22). Catalysed by alpha-galactosidase: GLA.
1-Alkyl-2-acylglycerol <=> 1-Alkyl-2-acylglycerophosphoethanolamine. CDP-ethanolamine + 1-Alkyl-2-acylglycerol <=> CMP + 1-Alkyl-2-acylglycerophosphoethanolamine (R06364, EC 2.7.8.1). Catalysed by ethanolaminephosphotransferase: SELENOI; choline/ethanolamine phosphotransferase: CEPT1.
sn-Glycerol 3-phosphate <=> Glycerone phosphate. sn-Glycerol 3-phosphate + NAD+ <=> Glycerone phosphate + NADH + H+ (R00842, EC 1.1.1.8). Catalysed by glycerol-3-phosphate dehydrogenase (NAD+): 119241553, GPD1 (119247905), GPD1L (119257594).
sn-Glycerol 3-phosphate <=> Glycerol. ATP + Glycerol <=> ADP + sn-Glycerol 3-phosphate (R00847, EC 2.7.1.30). Catalysed by glycerol kinase: 119240084, GK (119246249), GK2 (119260634).
sn-Glycerol 3-phosphate <=> Glycerone phosphate. sn-Glycerol 3-phosphate + FAD <=> Glycerone phosphate + FADH2 (R00848, EC 1.1.5.3). Catalysed by glycerol-3-phosphate dehydrogenase: GPD2 (119255846).
Acylglycerone phosphate <=> O-Alkylglycerone phosphate. Acylglycerone phosphate + Long-chain alcohol <=> O-Alkylglycerone phosphate + Long-chain acid anion (R04311, EC 2.5.1.26). Catalysed by alkyldihydroxyacetonephosphate synthase: AGPS (119255971).
1-Alkyl-2-acetyl-sn-glycerol <=> 2-Acetyl-1-alkyl-sn-glycero-3-phosphocholine. CDP-choline + 1-Alkyl-2-acetyl-sn-glycerol <=> CMP + 2-Acetyl-1-alkyl-sn-glycero-3-phosphocholine (R04321, EC 2.7.8.2). Catalysed by diacylglycerol cholinephosphotransferase: CHPT1; choline/ethanolamine phosphotransferase: CEPT1.
2-Acetyl-1-alkyl-sn-glycero-3-phosphocholine <=> 1-Organyl-2-lyso-sn-glycero-3-phosphocholine. Acetyl-CoA + 1-Organyl-2-lyso-sn-glycero-3-phosphocholine <=> CoA + 2-Acetyl-1-alkyl-sn-glycero-3-phosphocholine (R03437, EC 2.3.1.67). Catalysed by lysophosphatidylcholine acyltransferase / lyso-PAF acetyltransferase: LPCAT2 (119248905), LPCAT1 (119261020); lysophospholipid acyltransferase: LPCAT4 (119238434).
1-Organyl-2-lyso-sn-glycero-3-phosphocholine <=> 1-Radyl-2-acyl-sn-glycero-3-phosphocholine. Acyl-CoA + 1-Organyl-2-lyso-sn-glycero-3-phosphocholine <=> CoA + 1-Radyl-2-acyl-sn-glycero-3-phosphocholine (R03438, EC 2.3.1.23). Catalysed by lysophosphatidylcholine acyltransferase / lyso-PAF acetyltransferase: LPCAT2, LPCAT1.
1-Organyl-2-lyso-sn-glycero-3-phosphocholine <=> 1-Radyl-2-acyl-sn-glycero-3-phosphocholine. 1-Radyl-2-acyl-sn-glycero-3-phosphocholine + H2O <=> 1-Organyl-2-lyso-sn-glycero-3-phosphocholine + Carboxylate (R07387, EC 3.1.1.4). Catalysed by secretory phospholipase A2: PLA2G12B, PLA2G2A, PLA2G2E, 119236064, PLA2G5, 119236606, PLA2G2D, PLA2G12A, PLA2G3, PLA2G1B; phospholipase B1, membrane-associated: PLB1; cytosolic phospholipase A2: PLA2G4D, PLA2G4F, PLA2G4B, PLA2G4E, PLA2G4A; calcium-independent phospholipase A2: PLA2G6; HRAS-like suppressor 3: 119248819, PLAAT3.
2-Acetyl-1-alkyl-sn-glycero-3-phosphocholine <=> 1-Organyl-2-lyso-sn-glycero-3-phosphocholine. 2-Acetyl-1-alkyl-sn-glycero-3-phosphocholine + H2O <=> 1-Organyl-2-lyso-sn-glycero-3-phosphocholine + Acetate (R04452, EC 3.1.1.47). Catalysed by platelet-activating factor acetylhydrolase: PAFAH2 (119235447), PLA2G7 (119252541); platelet-activating factor acetylhydrolase IB subunit alpha: PAFAH1B1 (119232836); platelet-activating factor acetylhydrolase IB subunit beta/gamma: PAFAH1B2 (119240706), 119240846, PAFAH1B3 (119249385).
1,2-Diacyl-sn-glycerol <=> Phosphatidate. ATP + 1,2-Diacyl-sn-glycerol <=> ADP + Phosphatidate (R02240, EC 2.7.1.107). Catalysed by diacylglycerol kinase (ATP): DGKE (119230908), DGKK (119245665), DGKI (119247537), DGKA (119248035), DGKB (119250150), DGKZ (119255315), DGKD (119256321), DGKG (119257372), DGKH (119258722), DGKQ (119260237).
N-Acetyl-D-glucosamine 6-phosphate <=> D-Glucosamine 6-phosphate. N-Acetyl-D-glucosamine 6-phosphate + H2O <=> D-Glucosamine 6-phosphate + Acetate (R02059, EC 3.5.1.25). Catalysed by N-acetylglucosamine-6-phosphate deacetylase: AMDHD2 (119242013).
cis-4-Hydroxy-D-proline <=> 1-Pyrroline-4-hydroxy-2-carboxylate. cis-4-Hydroxy-D-proline + Oxygen <=> 1-Pyrroline-4-hydroxy-2-carboxylate + Hydrogen peroxide (R04221, EC 1.4.3.3). Catalysed by D-amino-acid oxidase: DAO.
3-(Methylthio)propanoate <=> 1,2-Dihydroxy-5-(methylthio)pent-1-en-3-one. 1,2-Dihydroxy-5-(methylthio)pent-1-en-3-one + Oxygen <=> 3-(Methylthio)propanoate + Formate + CO (R07363, EC 1.13.11.53). Catalysed by 1,2-dihydroxy-3-keto-5-methylthiopentene dioxygenase: ADI1.
Ethylene oxide <=> Ethylene glycol. Ethylene oxide + H2O <=> Ethylene glycol (R05842, EC 3.3.2.10). Catalysed by soluble epoxide hydrolase / lipid-phosphate phosphatase: EPHX2 (119258012).
Phytic acid <=> 1-Diphosinositol pentakisphosphate. ATP + Phytic acid <=> ADP + 1-Diphosinositol pentakisphosphate (R05799, EC 2.7.4.24). Catalysed by inositol-hexakisphosphate/diphosphoinositol-pentakisphosphate 1-kinase: PPIP5K1 (119238553), PPIP5K2 (119260953).
1-Diphosinositol pentakisphosphate <=> 1D-myo-Inositol 1,5-bis(diphosphate) 2,3,4,6-tetrakisphosphate. ATP + 1-Diphosinositol pentakisphosphate <=> ADP + 1D-myo-Inositol 1,5-bis(diphosphate) 2,3,4,6-tetrakisphosphate (R10548, EC 2.7.4.21). Catalysed by inositol-hexakisphosphate 5-kinase: IP6K3 (119252351), IP6K2 (119259720), 119260100, IP6K1 (119260295).
Phytic acid <=> 5-PP-InsP5. ATP + Phytic acid <=> ADP + 5-PP-InsP5 (R09087, EC 2.7.4.21). Catalysed by inositol-hexakisphosphate 5-kinase: IP6K3, IP6K2, 119260100, IP6K1.
5-PP-InsP5 <=> 1D-myo-Inositol 1,5-bis(diphosphate) 2,3,4,6-tetrakisphosphate. ATP + 5-PP-InsP5 <=> ADP + 1D-myo-Inositol 1,5-bis(diphosphate) 2,3,4,6-tetrakisphosphate (R08964, EC 2.7.4.24). Catalysed by inositol-hexakisphosphate/diphosphoinositol-pentakisphosphate 1-kinase: PPIP5K1, PPIP5K2.
Calcidiol <=> Secalciferol. Calcidiol + 2 Reduced adrenal ferredoxin + 2 H+ + Oxygen <=> Secalciferol + 2 Oxidized adrenal ferredoxin + H2O (R09516, EC 1.14.15.16). Catalysed by vitamin D3 24-hydroxylase: 119254587.
Calcitriol <=> Calcitetrol. Calcitriol + 2 Reduced adrenal ferredoxin + 2 H+ + Oxygen <=> Calcitetrol + 2 Oxidized adrenal ferredoxin + H2O (R09515, EC 1.14.15.16). Catalysed by vitamin D3 24-hydroxylase: 119254587.
1-Acylglycerol <=> 1-Acyl-sn-glycerol 3-phosphate. ATP + 1-Acylglycerol <=> ADP + 1-Acyl-sn-glycerol 3-phosphate (R02757, EC 2.7.1.94). Catalysed by acylglycerol kinase: AGK (119247846).
1-Acylglycerol <=> 1,2-Diacyl-sn-glycerol. Acyl-CoA + 1-Acylglycerol <=> CoA + 1,2-Diacyl-sn-glycerol (R03755, EC 2.3.1.22). Catalysed by 2-acylglycerol O-acyltransferase 3: MOGAT3; 2-acylglycerol O-acyltransferase 2: MOGAT2 (119254701); 2-acylglycerol O-acyltransferase 1: MOGAT1 (119256254).
1-Acylglycerol <=> 1,2-Diacyl-sn-glycerol. 2,3-Dehydroacyl-CoA + 1-Acylglycerol <=> CoA + 1,2-Diacyl-sn-glycerol (R03756, EC 2.3.1.22). Catalysed by 2-acylglycerol O-acyltransferase 3: MOGAT3; 2-acylglycerol O-acyltransferase 2: MOGAT2; 2-acylglycerol O-acyltransferase 1: MOGAT1.
Lactosylceramide <=> Globotriaosylceramide. H2O + Globotriaosylceramide <=> D-Galactose + Lactosylceramide (R05961, EC 3.2.1.22). Catalysed by alpha-galactosidase: GLA.
Globotriaosylceramide <=> Globoside. H2O + Globoside <=> N-Acetyl-D-galactosamine + Globotriaosylceramide (R05963, EC 3.2.1.52). Catalysed by hexosaminidase: HEXA, HEXB.
Galactosylgloboside <=> Monosialylgalactosylgloboside. CMP-N-acetylneuraminate + Galactosylgloboside <=> CMP + Monosialylgalactosylgloboside (R05967, EC 2.4.3.2). Catalysed by beta-galactoside alpha-2,3-sialyltransferase (sialyltransferase 4A): ST3GAL1; beta-galactoside alpha-2,3-sialyltransferase (sialyltransferase 4B): ST3GAL2.
Monosialylgalactosylgloboside <=> V3(NeuAc)2-Gb5Cer. Monosialylgalactosylgloboside + CMP-N-acetylneuraminate <=> V3(NeuAc)2-Gb5Cer + CMP (R13175, EC 2.4.3.8). Catalysed by alpha-N-acetylneuraminate alpha-2,8-sialyltransferase (sialyltransferase 8A): ST8SIA1.
Globoside <=> IV4-alpha-Gal-Gb4Cer. UDP-D-galactose + Globoside <=> UDP + IV4-alpha-Gal-Gb4Cer (R11376, EC 2.4.1.228). Catalysed by lactosylceramide 4-alpha-galactosyltransferase: A4GALT, 119251252, 119251299.
IV4-alpha-Gal-Gb4Cer <=> NORint. UDP-N-acetyl-D-galactosamine + IV4-alpha-Gal-Gb4Cer <=> UDP + NORint (R11379, EC 2.4.1.79). Catalysed by galactosylgalactosylglucosylceramide beta-D-acetylgalactosaminyltransferase: B3GALNT1.
NORint <=> NOR2 antigen. UDP-D-galactose + NORint <=> UDP + NOR2 antigen (R11377, EC 2.4.1.228). Catalysed by lactosylceramide 4-alpha-galactosyltransferase: A4GALT, 119251252, 119251299.
Lactosylceramide <=> iGb3-Cer. UDP-D-galactose + Lactosylceramide <=> UDP + iGb3-Cer (R11320, EC 2.4.1.87). Catalysed by alpha-1,3-galactosyltransferase 2: A3GALT2 (119236484).
GM3 <=> GM2. UDP-N-acetyl-D-galactosamine + GM3 <=> UDP + GM2 (R05939, EC 2.4.1.92). Catalysed by (N-Acetylneuraminyl)-galactosylglucosylceramide N-acetylgalactosaminyltransferase: B4GALNT1 (119248098).
GM2 <=> GM1. UDP-D-galactose + GM2 <=> UDP + GM1 (R05941, EC 2.4.1.62). Catalysed by ganglioside galactosyltransferase: B3GALT4 (119252336).
GM1 <=> GD1a. CMP-N-acetylneuraminate + GM1 <=> CMP + GD1a (R05942, EC 2.4.3.2). Catalysed by beta-galactoside alpha-2,3-sialyltransferase (sialyltransferase 4A): ST3GAL1; beta-galactoside alpha-2,3-sialyltransferase (sialyltransferase 4B): ST3GAL2.
GD1a <=> GT1a. CMP-N-acetylneuraminate + GD1a <=> CMP + GT1a (R05943, EC 2.4.3.-). Catalysed by alpha-N-acetyl-neuraminate alpha-2,8-sialyltransferase (sialyltransferase 8E): ST8SIA5.
GM2 <=> GM1. GM1 + H2O <=> GM2 + D-Galactose (R06010, EC 3.2.1.23). Catalysed by beta-galactosidase: GLB1.
GM3 <=> GM2. GM2 + H2O <=> GM3 + N-Acetyl-D-galactosamine (R06004, EC 3.2.1.52). Catalysed by hexosaminidase: HEXA, HEXB.
GD3 <=> GD2. UDP-N-acetyl-D-galactosamine + GD3 <=> UDP + GD2 (R05946, EC 2.4.1.92). Catalysed by (N-Acetylneuraminyl)-galactosylglucosylceramide N-acetylgalactosaminyltransferase: B4GALNT1.
GD2 <=> GD1b. UDP-D-galactose + GD2 <=> UDP + GD1b (R05948, EC 2.4.1.62). Catalysed by ganglioside galactosyltransferase: B3GALT4.
GD1b <=> GT1b. CMP-N-acetylneuraminate + GD1b <=> CMP + GT1b (R05949, EC 2.4.3.2). Catalysed by beta-galactoside alpha-2,3-sialyltransferase (sialyltransferase 4A): ST3GAL1; beta-galactoside alpha-2,3-sialyltransferase (sialyltransferase 4B): ST3GAL2.
GT1b <=> GQ1b. CMP-N-acetylneuraminate + GT1b <=> CMP + GQ1b (R05950, EC 2.4.99.-). Catalysed by alpha-N-acetyl-neuraminate alpha-2,8-sialyltransferase (sialyltransferase 8E): ST8SIA5.
GT3 <=> GT2. UDP-N-acetyl-D-galactosamine + GT3 <=> UDP + GT2 (R05952, EC 2.4.1.92). Catalysed by (N-Acetylneuraminyl)-galactosylglucosylceramide N-acetylgalactosaminyltransferase: B4GALNT1.
GT2 <=> GT1c. UDP-D-galactose + GT2 <=> UDP + GT1c (R05953, EC 2.4.1.62). Catalysed by ganglioside galactosyltransferase: B3GALT4.
Choline phosphate <=> Choline. Choline phosphate + H2O <=> Choline + Orthophosphate (R06871, EC 3.1.3.75). Catalysed by phosphoethanolamine/phosphocholine phosphatase: PHOSPHO1 (119231557).
Phosphatidylethanolamine <=> Phosphatidate. Phosphatidylethanolamine + H2O <=> Ethanolamine + Phosphatidate (R02051, EC 3.1.4.4). Catalysed by phospholipase D1/2: PLD2, PLD1; phospholipase D3/4: PLD4, PLD3.
Phosphatidylethanolamine <=> Phosphatidylserine. Phosphatidylethanolamine + L-Serine <=> Phosphatidylserine + Ethanolamine (R07376, EC 2.7.8.29). Catalysed by phosphatidylserine synthase 2: PTDSS2 (119249821).
CDP-diacylglycerol <=> Phosphatidylglycerophosphate. CDP-diacylglycerol + sn-Glycerol 3-phosphate <=> CMP + Phosphatidylglycerophosphate (R01801, EC 2.7.8.5). Catalysed by CDP-diacylglycerol---glycerol-3-phosphate 3-phosphatidyltransferase: PGS1 (119232743).
CDP-diacylglycerol + Phosphatidylglycerol <=> Cardiolipin. Phosphatidylglycerol + CDP-diacylglycerol <=> Cardiolipin + CMP (R02030, EC 2.7.8.41). Catalysed by cardiolipin synthase (CMP-forming): CRLS1 (119232709).
D-Glucose 6-phosphate <=> D-Glucose. ATP + D-Glucose <=> ADP + D-Glucose 6-phosphate (R00299, EC 2.7.1.1, 2.7.1.2). Catalysed by hexokinase: HKDC1, HK1, HK3, HK2; glucokinase: GCK.
D-Glucose 6-phosphate <=> D-Glucose. D-Glucose 6-phosphate + H2O <=> D-Glucose + Orthophosphate (R00303, EC 3.1.3.9). Catalysed by glucose-6-phosphatase: G6PC1, G6PC3, G6PC2.
D-Glucose 6-phosphate <=> D-Fructose 6-phosphate (R00771, EC 5.3.1.9). Catalysed by glucose-6-phosphate isomerase: GPI, 119257451.
D-Glucose 6-phosphate <=> 1D-myo-Inositol 3-phosphate (R07324, EC 5.5.1.4). Catalysed by myo-inositol-1-phosphate synthase: ISYNA1 (119241125).
D-Ornithine <=> 5-Amino-2-oxopentanoic acid. D-Ornithine + H2O + Oxygen <=> 5-Amino-2-oxopentanoic acid + Ammonia + Hydrogen peroxide (R02457, EC 1.4.3.3). Catalysed by D-amino-acid oxidase: DAO.
Lactosylceramide <=> Glucosylceramide. Lactosylceramide + H2O <=> Glucosylceramide + D-Galactose (R03355, EC 3.2.1.23). Catalysed by beta-galactosidase: GLB1.
Lactosylceramide <=> GA2. UDP-N-acetyl-D-galactosamine + Lactosylceramide <=> UDP + GA2 (R05938, EC 2.4.1.92). Catalysed by (N-Acetylneuraminyl)-galactosylglucosylceramide N-acetylgalactosaminyltransferase: B4GALNT1.
GA2 <=> Asialo-GM1. UDP-D-galactose + GA2 <=> UDP + Asialo-GM1 (R05956, EC 2.4.1.62). Catalysed by ganglioside galactosyltransferase: B3GALT4.
Asialo-GM1 <=> GM1b. CMP-N-acetylneuraminate + Asialo-GM1 <=> CMP + GM1b (R05957, EC 2.4.3.2). Catalysed by beta-galactoside alpha-2,3-sialyltransferase (sialyltransferase 4A): ST3GAL1; beta-galactoside alpha-2,3-sialyltransferase (sialyltransferase 4B): ST3GAL2.
GM1b <=> GD1c. CMP-N-acetylneuraminate + GM1b <=> CMP + GD1c (R05958). Catalysed by alpha-N-acetyl-neuraminate alpha-2,8-sialyltransferase (sialyltransferase 8E): ST8SIA5.
Lactosylceramide <=> Lactosylceramide sulfate. 3'-Phosphoadenylyl sulfate + Lactosylceramide <=> Adenosine 3',5'-bisphosphate + Lactosylceramide sulfate (R12960, EC 2.8.2.11). Catalysed by galactosylceramide sulfotransferase: GAL3ST1.
Lactosylceramide sulfate <=> Gangliotriaosylceramide-II3 sulfate. UDP-N-acetyl-D-galactosamine + Lactosylceramide sulfate <=> UDP + Gangliotriaosylceramide-II3 sulfate (R12962, EC 2.4.1.92). Catalysed by (N-Acetylneuraminyl)-galactosylglucosylceramide N-acetylgalactosaminyltransferase: B4GALNT1.
